AGORA2 Streptococcus sanguinis SK36: Phenylalanine metabolism
Organism: Streptococcus sanguinis SK36
12 reactions and 14 genes.

- D-Erythrose 4-phosphate + H2O + Phosphoenolpyruvate => 2-Dehydro-3-deoxy-D-arabino-heptonate 7-phosphate + phosphate in the cytosol. 3-deoxy-D-arabino-heptulosonate 7-phosphate synthetase (EC 4.1.2.15), encoded by unknown genes and (g.1182.peg.1259 or g.1182.peg.1389). MetaNetX MNXR1486.
- 2-Dehydro-3-deoxy-D-arabino-heptonate 7-phosphate => 3-Dehydroquinate + phosphate in the cytosol. 3-dehydroquinate synthase (EC 4.2.3.4), encoded by g.1182.peg.731. MetaNetX MNXR1594.
- 3-Dehydroquinate => 3-Dehydroshikimate + H2O in the cytosol. 3-dehydroquinate dehydratase, irreversible (EC 4.2.1.10), encoded by g.1182.peg.761. MetaNetX MNXR55233.
- 3-Dehydroshikimate + H+ + NADPH <=> NADP+ + Shikimate in the cytosol. shikimate dehydrogenase (EC 1.1.1.25), encoded by g.1182.peg.889. MetaNetX MNXR55917.
- ATP + Shikimate => ADP + H+ + Shikimate 5-phosphate in the cytosol. shikimate kinase (EC 2.7.1.71), encoded by 388919.9.1388_1.peg. MetaNetX MNXR4842.
- Phosphoenolpyruvate + Shikimate 5-phosphate <=> 5-O-(1-Carboxyvinyl)-3-phosphoshikimate + phosphate in the cytosol. 3-phosphoshikimate 1-carboxyvinyltransferase (EC 2.5.1.19), encoded by 388919.9.1389_6.peg. MetaNetX MNXR4464.
- 5-O-(1-Carboxyvinyl)-3-phosphoshikimate => chorismate + phosphate in the cytosol. chorismate synthase (EC 4.2.3.5), encoded by 388919.9.1392.peg. MetaNetX MNXR1160.
- chorismate => Prephenate in the cytosol. chorismate mutase (EC 5.4.99.5), encoded by 388919.9.1207_10.peg. MetaNetX MNXR1159.
- L-Arogenate + Oxaloacetate <=> L-aspartate + Prephenate in the cytosol. L-arogenate:2-oxoglutarate aminotransferase (EC 2.6.1.57), encoded by 388919.9.1315_21.peg or 388919.9.1374_20.peg or 388919.9.22_18.peg. MetaNetX MNXR8691.
- H+ + Prephenate => CO2 + H2O + keto-phenylpyruvate in the cytosol. prephenate dehydratase (EC 4.2.1.51), encoded by 388919.9.1387_13.peg. MetaNetX MNXR4404.
- 2-Oxoglutarate + L-phenylalanine <=> L-glutamate + keto-phenylpyruvate in the cytosol. Phenylalanine Transaminase (EC 2.6.1.1, 2.6.1.42, 2.6.1.5, 2.6.1.57, 2.6.1.58, 2.6.1.9), encoded by 388919.9.1315_21.peg or 388919.9.1374_20.peg or 388919.9.22_18.peg. Rhea 25155; KEGG R00694; MetaNetX MNXR102631.
- H+ + L-phenylalanine => CO2 + 2-phenylethanamine in the cytosol. L-Phenylalanine Carboxy-Lyase (EC 4.1.1.28, 4.1.1.53), encoded by g.1182.peg.466. Rhea 19720; KEGG R00699; MetaNetX MNXR102650.

Genes: 388919.9.1207_10.peg, 388919.9.1392.peg, g.1182.peg.1259, g.1182.peg.1389, g.1182.peg.731, g.1182.peg.761, 388919.9.1315_21.peg, 388919.9.1374_20.peg, 388919.9.22_18.peg, g.1182.peg.466, 388919.9.1387_13.peg, 388919.9.1389_6.peg, g.1182.peg.889, 388919.9.1388_1.peg